Pentose and glucuronate interconversions in Yarrowia lipolytica CLIB122
Subsystem of blankName (SysBioChalmers/Yarrowia_Multifactor), a genome-scale metabolic model of Yarrowia lipolytica CLIB122. It holds 11 reactions and 14 genes.

- NAD + D-arabinose => H+_p+1 + NADH + D-arabinono-1,4-lactone in the cytoplasm. D-arabinose 1-dehydrogenase (NAD), encoded by YALI0F30811g. Closed in the default model.
- H+_p+1 + NADPH + L-arabinose => NADP(+) + L-arabinitol in the cytoplasm. arabinose reductase, encoded by YALI0D07634g.
- NADP(+) + D-arabinose => H+_p+1 + NADPH + D-arabinono-1,4-lactone in the cytoplasm. D-arabinose 1-dehydrogenase (NADP), encoded by YALI0A15906g or YALI0B07117g or YALI0B21780g or YALI0C09119g or YALI0C13508g or YALI0D04092g or YALI0E18348g or YALI0F06974g. Closed in the default model.
- H+_p+1 + NADPH + D-xylose => NADP(+) + xylitol in the cytoplasm. xylose reductase, encoded by YALI0D07634g.
- NAD + xylitol => H+_p+1 + NADH + D-xylulose in the cytoplasm. xylitol dehydrogenase (D-xyulose-forming), encoded by YALI0E12463g.
- UDP-D-glucose + H2O + 2 NAD <=> 3 H+_p+1 + 2 NADH + UDP-D-glucuronate in the cytoplasm. UDP-glucose:NAD+ 6-oxidoreductase, encoded by YALI0D25476g.
- H+_p+1 + NADH + erythrose <=> NAD + erythritol in the cytoplasm. erythrose reductase, no gene assigned.
- H+_p+1 + NADH + D-xylulose <=> NAD + D-arabinitol in the cytoplasm. arabinitol dehydrogenase, no gene assigned.
- ATP + D-xylulose => H+_p+1 + ADP + D-xylulose 5-phosphate in the cytoplasm. xylulokinase, encoded by YALI0F10923g.
- oxygen + D-arabinono-1,4-lactone <=> hydrogen peroxide + dehydro-D-arabinono-1,4-lactone in the cytoplasm. D-arabinono-1,4-lactone oxidase, encoded by YALI0A21263g.
- D-erythrose 4-phosphate + ADP <=> ATP + erythrose in the cytoplasm. erythrose kinase, no gene assigned.